Pathway: RNA degradation - Chryseobacterium sp. JV274
KEGG pathway chrj03018
Organism: Chryseobacterium sp. JV274 (Prokaryotes > Bacteria > Bacteroidota > Chryseobacterium)
Derived from the reference map by orthology, which does not show that the pathway is active here.
Class: Genetic Information Processing > Folding, sorting and degradation

[Genes]
eno (CHRYMOREF3P_3381): enolase [K01689; EC 4.2.1.11]
pnp (CHRYMOREF3P_4267): polynucleotide phosphorylase/polyadenylase [K00962; EC 2.7.7.8]
rhlE (CHRYMOREF3P_0405): ATP-dependent RNA helicase RhlE [K11927; EC 5.6.2.7]
CHRYMOREF3P_1284: protein of unknown function [K11927; EC 5.6.2.7]
rhlE (CHRYMOREF3P_4008): ATP-dependent RNA helicase RhlE [K11927; EC 5.6.2.7]
CHRYMOREF3P_4585: DEAD/DEAH box helicase [K11927; EC 5.6.2.7]
rnr (CHRYMOREF3P_2873): Ribonuclease R [K12573; EC 3.1.13.1]
cshA (CHRYMOREF3P_4001): DEAD-box ATP-dependent RNA helicase CshA [K05592; EC 5.6.2.7]
recQ (CHRYMOREF3P_0811): ATP-dependent DNA helicase RecQ [K03654; EC 5.6.2.4]
CHRYMOREF3P_2074: ATP-dependent DNA helicase, RecQ family [K03654; EC 5.6.2.4]
CHRYMOREF3P_3160: Transcription termination factor Rho [K03628]
rny (CHRYMOREF3P_4521): Ribonuclease Y [K18682; EC 3.1.-.-]
pfkA (CHRYMOREF3P_2159): ATP-dependent 6-phosphofructokinase 2 [K00850; EC 2.7.1.11]
dnaK (CHRYMOREF3P_1815): chaperone Hsp70, co-chaperone with DnaJ [K04043]
groL (CHRYMOREF3P_2220): Cpn60 chaperonin GroEL, large subunit of GroESL [K04077; EC 5.6.1.7]
ppk (CHRYMOREF3P_1817): polyphosphate kinase, component of RNA degradosome [K00937; EC 2.7.4.1]
CHRYMOREF3P_1770: tRNA nucleotidyltransferase [K00974; EC 2.7.7.72, 3.1.3.-, 3.1.4.-]
